AGORA2 Escherichia coli O55 H7 str 3256 97: Glyoxylate and dicarboxylate metabolism
Organism: Escherichia coli O55 H7 str 3256 97
17 reactions and 24 genes.

reaction | equation | compartment | EC | gene rule | PMID
FDH: Formate Dehydrogenase | Formate + NAD+ → CO2 + NADH | cytosol | 1.2.1.2 | ECO7815_RS01260 or (ECO7815_RS01275 or ECO7815_RS01270) or ECO7815_RS01265 or ECO7815_RS01130 or ECO7815_RS09930 or ECO7815_RS09940 or ECO7815_RS09935 or ECO7815_RS09920 | -
GCALDDr: Glycolaldehyde dehydrogenase | glycolaldehyde + H2O + NAD+ ⇌ glycolate + 2 H+ + NADH | cytosol | 1.2.1.21 | ECO7815_RS01550 | -
GLYCTO1: Glycolate oxidase | glycolate + O2 → glyoxylate + Hydrogen peroxide | cytosol | 1.1.3.15 | unknown gene and ECO7815_RS15365 | -
GLXCL: glyoxalate carboligase | 2 glyoxylate + H+ → 2-Hydroxy-3-oxopropanoate + CO2 | cytosol | 4.1.1.47 | ECO7815_RS07430 | -
HPYRI: hydroxypyruvate isomerase | 3-hydroxypyruvate ⇌ 2-Hydroxy-3-oxopropanoate | cytosol | 5.3.1.22 | ECO7815_RS07425 | -
TRSAR: tartronate semialdehyde reductase irreversible | 2-Hydroxy-3-oxopropanoate + H+ + NADH → D-glycerate + NAD+ | cytosol | - | ECO7815_RS07420 or ECO7815_RS14665 | -
TRSARry: tartronate semialdehyde reductase, NADP | 2-Hydroxy-3-oxopropanoate + H+ + NADPH ⇌ D-glycerate + NADP+ | cytosol | 1.1.1.60 | ECO7815_RS07420 or ECO7815_RS14665 | -
GLXS: Glyoxylate synthase, reversible | CoA + H+ + L-malate ⇌ Acetyl-CoA + glyoxylate + H2O | cytosol | 2.3.3.9 | 926029.3.1773_45.peg or 926029.3.3056_44.peg | -
GLYCTO2: Glycolate oxidase | glycolate + Ubiquinone-8 → glyoxylate + Ubiquinol-8 | cytosol | 1.1.3.15 | ECO7815_RS15370 and ECO7815_RS15375 and ECO7815_RS15365 | -
GLYCTO3: Glycolate oxidase | glycolate + Menaquinone 8 → glyoxylate + Menaquinol 8 | cytosol | 1.1.3.15 | ECO7815_RS15370 and ECO7815_RS15375 and ECO7815_RS15365 | -
GLYCTO4: Glycolate oxidase | 2-Demethylmenaquinone 8 + glycolate → 2-Demethylmenaquinol 8 + glyoxylate | cytosol | 1.1.3.15 | ECO7815_RS15370 and ECO7815_RS15365 and ECO7815_RS15375 | -
LCARS: lacaldehyde reductase (S-propane-1,2-diol forming) | H+ + (S)-lactaldehyde + NADH ⇌ (S)-propane-1,2-diol + NAD+ | cytosol | 1.1.1.77 | ECO7815_RS16465 | -
PGLYCP: Phosphoglycolate Phosphatase | 2-phosphonatoglycolate(3-) + H2O → glycolate + phosphate | cytosol | 3.1.3.18 | ECO7815_RS12835 | -
TARCGLYLi: (R,R)-tartrate carboxy-lyase (D-glycerate-forming), irreversible | H+ + L-tartrate → CO2 + D-glycerate | cytosol | - | ECO7815_RS22270 and ECO7815_RS22270 | -
TARTD: L(+)-tartrate dehydratase | L-tartrate → H2O + Oxaloacetate | cytosol | 4.2.1.32 | ECO7815_RS14960 or ECO7815_RS14965 | -
TARTRDH: tartrate dehydrogenase | NAD+ + L-tartrate ⇌ H+ + NADH + Oxaloglycolate | cytosol | 1.1.1.93 | ECO7815_RS22270 and ECO7815_RS22270 | -
TARTRDH2: meso-Tartaric acid:NAD+ oxidoreductase | NAD+ + meso-Tartrate ⇌ H+ + NADH + Oxaloglycolate | cytosol | 1.1.1.93 | ECO7815_RS22270 and ECO7815_RS22270 | -

Genes: ECO7815_RS01260, ECO7815_RS01275, ECO7815_RS01270, ECO7815_RS01265, ECO7815_RS01130, ECO7815_RS09930, ECO7815_RS09940, ECO7815_RS09935, ECO7815_RS09920, ECO7815_RS01550, ECO7815_RS07430, 926029.3.1773_45.peg, 926029.3.3056_44.peg, ECO7815_RS15365, ECO7815_RS15370, ECO7815_RS15375, ECO7815_RS07425, ECO7815_RS16465, ECO7815_RS12835, ECO7815_RS22270, ECO7815_RS14960, ECO7815_RS14965, ECO7815_RS07420, ECO7815_RS14665